Pathway: Metabolic pathways - Lachnoanaerobaculum gingivalis (part 2 of 5)
KEGG pathway lgg01100
Organism: Lachnoanaerobaculum gingivalis (Prokaryotes > Bacteria > Clostridia > Lachnoanaerobaculum)
Genes are placed on KEGG's reference pathway by orthology. The organism may not use every step.

[Galactose degradation, Leloir pathway, galactose => alpha-D-glucose-1P (module M00632, complete in this genome)]
Step 3: alpha-D-Galactose 1-phosphate + UDP-glucose <=> UDP-alpha-D-galactose + D-Glucose 1-phosphate. UDP-glucose + alpha-D-Galactose 1-phosphate <=> D-Glucose 1-phosphate + UDP-alpha-D-galactose (R00955, EC 2.7.7.12). Catalysed by UDPglucose--hexose-1-phosphate uridylyltransferase: QJR73_13045.
Step 4: UDP-alpha-D-galactose <=> UDP-glucose. UDP-glucose <=> UDP-alpha-D-galactose (R00291, EC 5.1.3.2). Catalysed by UDP-glucose 4-epimerase: QJR73_01615, galE (QJR73_06145).

[Leucine biosynthesis, 2-oxoisovalerate => 2-oxoisocaproate (module M00432, complete in this genome)]
Step 1: 3-Methyl-2-oxobutanoic acid + Acetyl-CoA <=> alpha-Isopropylmalate. alpha-Isopropylmalate + CoA <=> Acetyl-CoA + 3-Methyl-2-oxobutanoic acid + H2O (R01213, EC 2.3.3.13). Catalysed by 2-isopropylmalate synthase: leuA (QJR73_00410).
Step 2: alpha-Isopropylmalate => (2R,3S)-3-Isopropylmalate. alpha-Isopropylmalate <=> 2-Isopropylmaleate + H2O (R03968, EC 4.2.1.33). Catalysed by 3-isopropylmalate/(R)-2-methylmalate dehydratase large subunit: leuC (QJR73_07810); 3-isopropylmalate/(R)-2-methylmalate dehydratase small subunit: leuD (QJR73_07805). Then: (2R,3S)-3-Isopropylmalate <=> 2-Isopropylmaleate + H2O (R04001, EC 4.2.1.33). Catalysed by 3-isopropylmalate/(R)-2-methylmalate dehydratase large subunit: leuC; 3-isopropylmalate/(R)-2-methylmalate dehydratase small subunit: leuD.
Step 3: (2R,3S)-3-Isopropylmalate <=> 4-Methyl-2-oxopentanoate. (2R,3S)-3-Isopropylmalate + NAD+ <=> (2S)-2-Isopropyl-3-oxosuccinate + NADH + H+ (R04426, EC 1.1.1.85). Catalysed by 3-isopropylmalate dehydrogenase: leuB (QJR73_14185). Then: 4-Methyl-2-oxopentanoate + CO2 <=> (2S)-2-Isopropyl-3-oxosuccinate (R01652). Non-enzymatic.

[dTDP-L-Rha biosynthesis, Glc-1P => dTDP-L-Rha (module M00793, complete in this genome)]
Step 1: D-Glucose 1-phosphate <=> dTDP-glucose. dTTP + D-Glucose 1-phosphate <=> Diphosphate + dTDP-glucose (R02328, EC 2.7.7.24). Catalysed by glucose-1-phosphate thymidylyltransferase: rfbA (QJR73_00390).
Step 2: dTDP-glucose <=> dTDP-4-oxo-6-deoxy-D-glucose. dTDP-glucose <=> dTDP-4-oxo-6-deoxy-D-glucose + H2O (R06513, EC 4.2.1.46). Catalysed by dTDP-glucose 4,6-dehydratase: rfbB (QJR73_00395).
Step 3: dTDP-4-oxo-6-deoxy-D-glucose <=> dTDP-4-dehydro-beta-L-rhamnose (R06514, EC 5.1.3.13). Catalysed by dTDP-4-dehydrorhamnose 3,5-epimerase: rfbC (QJR73_12670).
Step 4: dTDP-4-dehydro-beta-L-rhamnose <=> dTDP-L-rhamnose. dTDP-L-rhamnose + NADP+ <=> dTDP-4-dehydro-beta-L-rhamnose + NADPH + H+ (R02777, EC 1.1.1.133). Catalysed by dTDP-4-dehydrorhamnose reductase: rfbD (QJR73_00400), QJR73_01670.

[Thiamine salvage pathway, HMP/HET => TMP (module M00899, complete in this genome)]
Step 1: 5-(2-Hydroxyethyl)-4-methylthiazole <=> 4-Methyl-5-(2-phosphooxyethyl)thiazole. ATP + 5-(2-Hydroxyethyl)-4-methylthiazole <=> ADP + 4-Methyl-5-(2-phosphooxyethyl)thiazole (R04448, EC 2.7.1.50). Catalysed by hydroxyethylthiazole kinase: thiM (QJR73_06425).
Step 2: New starting compound: 4-Amino-5-hydroxymethyl-2-methylpyrimidine <=> 4-Amino-2-methyl-5-(phosphooxymethyl)pyrimidine. ATP + 4-Amino-5-hydroxymethyl-2-methylpyrimidine <=> ADP + 4-Amino-2-methyl-5-(phosphooxymethyl)pyrimidine (R03471, EC 2.7.1.49). Catalysed by hydroxymethylpyrimidine/phosphomethylpyrimidine kinase: thiD (QJR73_06415).
Step 3: 4-Amino-2-methyl-5-(phosphooxymethyl)pyrimidine <=> 4-Amino-5-hydroxymethyl-2-methylpyrimidine diphosphate. ATP + 4-Amino-2-methyl-5-(phosphooxymethyl)pyrimidine <=> ADP + 4-Amino-5-hydroxymethyl-2-methylpyrimidine diphosphate (R04509, EC 2.7.4.7). Catalysed by hydroxymethylpyrimidine/phosphomethylpyrimidine kinase: thiD.
Step 4: 4-Amino-5-hydroxymethyl-2-methylpyrimidine diphosphate + 4-Methyl-5-(2-phosphooxyethyl)thiazole <=> Thiamin monophosphate. 4-Amino-5-hydroxymethyl-2-methylpyrimidine diphosphate + 4-Methyl-5-(2-phosphooxyethyl)thiazole <=> Diphosphate + Thiamin monophosphate (R03223, EC 2.5.1.3). Catalysed by thiamine-phosphate pyrophosphorylase: thiE (QJR73_06420).

[Proline biosynthesis, glutamate => proline (module M00015, complete in this genome)]
Step 1: L-Glutamate <=> L-Glutamyl 5-phosphate. ATP + L-Glutamate <=> ADP + L-Glutamyl 5-phosphate (R00239, EC 2.7.2.11). Catalysed by glutamate 5-kinase: proB (QJR73_05055).
Step 2: L-Glutamyl 5-phosphate <=> L-Glutamate 5-semialdehyde. L-Glutamate 5-semialdehyde + Orthophosphate + NADP+ <=> L-Glutamyl 5-phosphate + NADPH + H+ (R03313, EC 1.2.1.41). Catalysed by glutamate-5-semialdehyde dehydrogenase: QJR73_09365.
Step 3: L-Glutamate 5-semialdehyde <=> (S)-1-Pyrroline-5-carboxylate. L-Glutamate 5-semialdehyde <=> (S)-1-Pyrroline-5-carboxylate + H2O (R03314). Non-enzymatic.
Step 4: (S)-1-Pyrroline-5-carboxylate <=> L-Proline. L-Proline + NADP+ <=> (S)-1-Pyrroline-5-carboxylate + NADPH + H+ (R01251, EC 1.5.1.2). Catalysed by pyrroline-5-carboxylate reductase: proC (QJR73_03445).

[Phosphatidylethanolamine (PE) biosynthesis, PA => PS => PE (module M00093, complete in this genome)]
Step 1: Phosphatidate <=> CDP-diacylglycerol. CTP + Phosphatidate <=> Diphosphate + CDP-diacylglycerol (R01799, EC 2.7.7.41). Catalysed by phosphatidate cytidylyltransferase: QJR73_05870.
Step 2: CDP-diacylglycerol <=> Phosphatidylserine. CDP-diacylglycerol + L-Serine <=> CMP + Phosphatidylserine (R01800, EC 2.7.8.8). Catalysed by CDP-diacylglycerol---serine O-phosphatidyltransferase: QJR73_00290.
Step 3: Phosphatidylserine <=> Phosphatidylethanolamine. Phosphatidylserine <=> Phosphatidylethanolamine + CO2 (R02055, EC 4.1.1.65). Catalysed by phosphatidylserine decarboxylase: QJR73_00295.

[Arginine biosynthesis, ornithine => arginine (module M00844, complete in this genome)]
Step 1: Carbamoyl phosphate + L-Ornithine <=> L-Citrulline. Carbamoyl phosphate + L-Ornithine <=> Orthophosphate + L-Citrulline (R01398, EC 2.1.3.3). Catalysed by ornithine carbamoyltransferase: argF (QJR73_08575).
Step 2: L-Citrulline + L-Aspartate <=> N-(L-Arginino)succinate. ATP + L-Citrulline + L-Aspartate <=> AMP + Diphosphate + N-(L-Arginino)succinate (R01954, EC 6.3.4.5). Catalysed by argininosuccinate synthase: QJR73_07800.
Step 3: N-(L-Arginino)succinate <=> L-Arginine + Fumarate. N-(L-Arginino)succinate <=> Fumarate + L-Arginine (R01086, EC 4.3.2.1). Catalysed by argininosuccinate lyase: argH (QJR73_05620).

[Glycogen biosynthesis, glucose-1P => glycogen/starch (module M00854, complete in this genome)]
Step 1: D-Glucose 1-phosphate <=> UDP-glucose. Reaction R00289. No gene is listed for this step.
Step 2: UDP-glucose <=> Amylose. Reaction R00292. No gene is listed for this step.
Step 3: From the substrate of step 1: D-Glucose 1-phosphate <=> ADP-glucose. ATP + D-Glucose 1-phosphate <=> Diphosphate + ADP-glucose (R00948, EC 2.7.7.27). Catalysed by glucose-1-phosphate adenylyltransferase: glgD (QJR73_07735), QJR73_07740.
Step 4: ADP-glucose <=> Amylose. ADP-glucose + Amylose <=> ADP + Amylose (R02421, EC 2.4.1.21). Catalysed by starch synthase: glgA (QJR73_08120).
Step 5: Amylose <=> Starch (R02110, EC 2.4.1.18). Catalysed by 1,4-alpha-glucan branching enzyme: glgB (QJR73_09420).

[GDP-D-Rha biosynthesis, GDP-Man => GDP-D-Rha (module M01018, complete in this genome)]
Step 1: GDP-mannose <=> GDP-4-dehydro-6-deoxy-D-mannose. GDP-mannose <=> GDP-4-dehydro-6-deoxy-D-mannose + H2O (R00888, EC 4.2.1.47). Catalysed by GDPmannose 4,6-dehydratase: QJR73_01660.
Step 2: GDP-4-dehydro-6-deoxy-D-mannose <=> GDP-6-deoxy-D-mannose. GDP-6-deoxy-D-mannose + NAD+ <=> GDP-4-dehydro-6-deoxy-D-mannose + NADH + H+ (R03397, EC 1.1.1.281). Catalysed by GDP-4-dehydro-6-deoxy-D-mannose reductase: QJR73_01660. Alternatively: GDP-6-deoxy-D-mannose + NADP+ <=> GDP-4-dehydro-6-deoxy-D-mannose + NADPH + H+ (R03399, EC 1.1.1.281). Catalysed by GDP-4-dehydro-6-deoxy-D-mannose reductase: QJR73_01660.

[Cysteine biosynthesis, serine => cysteine (module M00021, complete in this genome)]
Step 1: L-Serine <=> O-Acetyl-L-serine. L-Serine + Acetyl-CoA <=> O-Acetyl-L-serine + CoA (R00586, EC 2.3.1.30). Catalysed by serine O-acetyltransferase: cysE (QJR73_01210).
Step 2: O-Acetyl-L-serine + Hydrogen sulfide <=> L-Cysteine. O-Acetyl-L-serine + Hydrogen sulfide <=> L-Cysteine + Acetate (R00897, EC 2.5.1.47). Catalysed by cysteine synthase: cysK (QJR73_07785).

[Phosphate acetyltransferase-acetate kinase pathway, acetyl-CoA => acetate (module M00579, complete in this genome)]
Step 1: Acetyl-CoA <=> Acetyl phosphate. Acetyl-CoA + Orthophosphate <=> CoA + Acetyl phosphate (R00230, EC 2.3.1.8). Catalysed by phosphate acetyltransferase: pta (QJR73_01835).
Step 2: Acetyl phosphate <=> Acetate. ATP + Acetate <=> ADP + Acetyl phosphate (R00315, EC 2.7.2.1). Catalysed by acetate kinase: QJR73_01840.

[Glycogen degradation, glycogen => glucose-6P (module M00855, complete in this genome)]
Step 1: Starch <=> D-Glucose 1-phosphate. Starch + Orthophosphate <=> Amylose + D-Glucose 1-phosphate (R02111, EC 2.4.1.1). Catalysed by glycogen phosphorylase: QJR73_04610, QJR73_06365; 4-alpha-glucanotransferase: malQ (QJR73_06360), malQ (QJR73_12445); pullulanase: pulA (QJR73_06375).
Step 2: D-Glucose 1-phosphate <=> D-Glucose 6-phosphate (R08639, EC 5.4.2.2). Catalysed by phosphoglucomutase: QJR73_03735.

[Cobalamin biosynthesis, anaerobic, uroporphyrinogen III => sirohydrochlorin => cobyrinate a,c-diamide (module M00924, partly present)]
Step 1: Uroporphyrinogen III <=> Precorrin 2. 2 S-Adenosyl-L-methionine + Uroporphyrinogen III <=> 2 S-Adenosyl-L-homocysteine + Precorrin 2 (R03194, EC 2.1.1.107). Catalysed by uroporphyrinogen III methyltransferase / synthase: cobA (QJR73_00080).
Step 2: Precorrin 2 <=> Sirohydrochlorin. Precorrin 2 + NAD+ <=> Sirohydrochlorin + NADH + H+ (R03947, EC 1.3.1.76). Catalysed by precorrin-2 dehydrogenase: QJR73_00060.
Step 3: Sirohydrochlorin <=> Cobalt-sirohydrochlorin. Sirohydrochlorin + Cobalt ion <=> Cobalt-sirohydrochlorin + 2 H+ (R05807, EC 4.99.1.3). Catalysed by sirohydrochlorin cobaltochelatase: QJR73_00070.
Step 4: Cobalt-sirohydrochlorin <=> Cobalt-factor III. Cobalt-sirohydrochlorin + S-Adenosyl-L-methionine <=> Cobalt-factor III + S-Adenosyl-L-homocysteine (R05808, EC 2.1.1.151). Catalysed by precorrin-2/cobalt-factor-2 C20-methyltransferase: cobI (QJR73_06000).
Step 5: Cobalt-factor III <=> Cobalt-precorrin 4. S-Adenosyl-L-methionine + Cobalt-factor III + Reduced acceptor <=> S-Adenosyl-L-homocysteine + Cobalt-precorrin 4 + Acceptor (R11580, EC 2.1.1.272). Catalysed by precorrin-3B C17-methyltransferase / cobalt-factor III methyltransferase: cobJ (QJR73_06005).
Step 6: Cobalt-precorrin 4 <=> Cobalt-precorrin 5A. Cobalt-precorrin 4 + S-Adenosyl-L-methionine <=> Cobalt-precorrin 5A + S-Adenosyl-L-homocysteine (R05810, EC 2.1.1.271). Catalysed by precorrin-4/cobalt-precorrin-4 C11-methyltransferase: cobM (QJR73_06060).
Step 7: Cobalt-precorrin 5A <=> Cobalt-precorrin 5B. Cobalt-precorrin 5A + H2O <=> Cobalt-precorrin 5B + Acetaldehyde (R07772, EC 3.7.1.12). Catalysed by cobalt-precorrin 5A hydrolase: cbiG (QJR73_08045).
Step 8: Cobalt-precorrin 5B <=> Cobalt-precorrin 6. Cobalt-precorrin 5B + S-Adenosyl-L-methionine <=> Cobalt-precorrin 6 + S-Adenosyl-L-homocysteine (R07773, EC 2.1.1.195). Catalysed by cobalt-precorrin-5B (C1)-methyltransferase: cbiD (QJR73_05995).
Step 9: Cobalt-precorrin 6 <=> Cobalt-dihydro-precorrin 6. Cobalt-precorrin 6 + NADH + H+ <=> Cobalt-dihydro-precorrin 6 + NAD+ (R05812, EC 1.3.1.106). Catalysed by precorrin-6A/cobalt-precorrin-6A reductase: cobK (QJR73_06010).
Step 10: Cobalt-dihydro-precorrin 6 <=> Cobalt-precorrin 7. Cobalt-dihydro-precorrin 6 + S-Adenosyl-L-methionine <=> Cobalt-precorrin 7 + S-Adenosyl-L-homocysteine + CO2 (R07774, EC 2.1.1.196). Catalysed by precorrin-6B C5,15-methyltransferase / cobalt-precorrin-6B C5,C15-methyltransferase: cbiE (QJR73_06015).
Step 11: Cobalt-precorrin 7 <=> Cobalt-precorrin 8. Cobalt-precorrin 7 + S-Adenosyl-L-methionine <=> Cobalt-precorrin 8 + S-Adenosyl-L-homocysteine (R07775, EC 2.1.1.289). Catalysed by precorrin-6B C5,15-methyltransferase / cobalt-precorrin-6B C5,C15-methyltransferase: cbiE.
Step 12: Cobalt-precorrin 8 <=> Cobyrinate (R05814, EC 5.4.99.60). Catalysed by precorrin-8X/cobalt-precorrin-8 methylmutase: QJR73_06075.
Step 13: Cobyrinate <=> Cob(II)yrinate a,c diamide. Cobyrinate + 2 L-Glutamine + 2 ATP + 2 H2O <=> Cob(II)yrinate a,c diamide + 2 L-Glutamate + 2 ADP + 2 Orthophosphate (R05815, EC 6.3.5.11). Catalysed by cobyrinic acid a,c-diamide synthase: QJR73_06035.

[De novo purine biosynthesis, PRPP + glutamine => IMP (module M00048, partly present)]
Step 1: 5-Phospho-alpha-D-ribose 1-diphosphate + L-Glutamine <=> 5-Phosphoribosylamine. 5-Phosphoribosylamine + Diphosphate + L-Glutamate <=> L-Glutamine + 5-Phospho-alpha-D-ribose 1-diphosphate + H2O (R01072, EC 2.4.2.14). Catalysed by amidophosphoribosyltransferase: QJR73_07540.
Step 2: 5-Phosphoribosylamine <=> 5'-Phosphoribosylglycinamide. ATP + 5-Phosphoribosylamine + Glycine <=> ADP + Orthophosphate + 5'-Phosphoribosylglycinamide (R04144, EC 6.3.4.13). Catalysed by phosphoribosylamine---glycine ligase: purD (QJR73_02300).
Step 3: 5'-Phosphoribosylglycinamide <=> 5'-Phosphoribosyl-N-formylglycinamide. 10-Formyltetrahydrofolate + 5'-Phosphoribosylglycinamide <=> Tetrahydrofolate + 5'-Phosphoribosyl-N-formylglycinamide (R04325, EC 2.1.2.2). Catalysed by phosphoribosylglycinamide formyltransferase 1: purN (QJR73_02295).
Step 4: 5'-Phosphoribosyl-N-formylglycinamide <=> 2-(Formamido)-N1-(5'-phosphoribosyl)acetamidine. ATP + 5'-Phosphoribosyl-N-formylglycinamide + L-Glutamine + H2O <=> ADP + Orthophosphate + 2-(Formamido)-N1-(5'-phosphoribosyl)acetamidine + L-Glutamate (R04463, EC 6.3.5.3). Catalysed by phosphoribosylformylglycinamidine synthase: QJR73_08080.
Step 5: 2-(Formamido)-N1-(5'-phosphoribosyl)acetamidine <=> Aminoimidazole ribotide. ATP + 2-(Formamido)-N1-(5'-phosphoribosyl)acetamidine <=> ADP + Orthophosphate + Aminoimidazole ribotide (R04208, EC 6.3.3.1). Catalysed by phosphoribosylformylglycinamidine cyclo-ligase: purM (QJR73_02290).
Step 6: Aminoimidazole ribotide <=> 5-Carboxyamino-1-(5-phospho-D-ribosyl)imidazole. Reaction R07404. No gene is listed for this step.
Step 7: 5-Carboxyamino-1-(5-phospho-D-ribosyl)imidazole <=> 1-(5-Phospho-D-ribosyl)-5-amino-4-imidazolecarboxylate (R07405, EC 5.4.99.18). Catalysed by 5-(carboxyamino)imidazole ribonucleotide mutase: purE (QJR73_02285).
Step 8: 1-(5-Phospho-D-ribosyl)-5-amino-4-imidazolecarboxylate <=> 1-(5'-Phosphoribosyl)-5-amino-4-(N-succinocarboxamide)-imidazole. ATP + 1-(5-Phospho-D-ribosyl)-5-amino-4-imidazolecarboxylate + L-Aspartate <=> ADP + Orthophosphate + 1-(5'-Phosphoribosyl)-5-amino-4-(N-succinocarboxamide)-imidazole (R04591, EC 6.3.2.6). Catalysed by phosphoribosylaminoimidazole-succinocarboxamide synthase: QJR73_03565.
Step 9: 1-(5'-Phosphoribosyl)-5-amino-4-(N-succinocarboxamide)-imidazole <=> 1-(5'-Phosphoribosyl)-5-amino-4-imidazolecarboxamide. 1-(5'-Phosphoribosyl)-5-amino-4-(N-succinocarboxamide)-imidazole <=> Fumarate + 1-(5'-Phosphoribosyl)-5-amino-4-imidazolecarboxamide (R04559, EC 4.3.2.2). Catalysed by adenylosuccinate lyase: purB (QJR73_03570).
Step 10: 1-(5'-Phosphoribosyl)-5-amino-4-imidazolecarboxamide <=> 1-(5'-Phosphoribosyl)-5-formamido-4-imidazolecarboxamide. 10-Formyltetrahydrofolate + 1-(5'-Phosphoribosyl)-5-amino-4-imidazolecarboxamide <=> Tetrahydrofolate + 1-(5'-Phosphoribosyl)-5-formamido-4-imidazolecarboxamide (R04560, EC 2.1.2.3). Catalysed by phosphoribosylaminoimidazolecarboxamide formyltransferase / IMP cyclohydrolase: QJR73_06150.
Step 11: 1-(5'-Phosphoribosyl)-5-formamido-4-imidazolecarboxamide <=> IMP. IMP + H2O <=> 1-(5'-Phosphoribosyl)-5-formamido-4-imidazolecarboxamide (R01127, EC 3.5.4.10). Catalysed by phosphoribosylaminoimidazolecarboxamide formyltransferase / IMP cyclohydrolase: QJR73_06150.

[Lysine biosynthesis, succinyl-DAP pathway, aspartate => lysine (module M00016, partly present)]
Step 1: L-Aspartate <=> 4-Phospho-L-aspartate. Reaction R00480 (QJR73_08075), as in step 1 of module M00017.
Step 2: 4-Phospho-L-aspartate <=> L-Aspartate 4-semialdehyde. Reaction R02291 (asd), as in step 2 of module M00017.
Step 3: L-Aspartate 4-semialdehyde <=> (2S,4S)-4-Hydroxy-2,3,4,5-tetrahydrodipicolinate. Reaction R10147 (dapA), as in step 3 of module M00526.
Step 4: (2S,4S)-4-Hydroxy-2,3,4,5-tetrahydrodipicolinate <=> 2,3,4,5-Tetrahydrodipicolinate. Reaction R04198 (dapB), as in step 4 of module M00526. Alternatively: Reaction R04199 (dapB), as in step 4 of module M00526.
Step 5: 2,3,4,5-Tetrahydrodipicolinate <=> N-Succinyl-2-L-amino-6-oxoheptanedioate. Reaction R04365. No gene is listed for this step.
Step 6: N-Succinyl-2-L-amino-6-oxoheptanedioate <=> N-Succinyl-LL-2,6-diaminoheptanedioate. N-Succinyl-LL-2,6-diaminoheptanedioate + 2-Oxoglutarate <=> N-Succinyl-2-L-amino-6-oxoheptanedioate + L-Glutamate (R04475, EC 2.6.1.17). Catalysed by acetylornithine/N-succinyldiaminopimelate aminotransferase: QJR73_00520.
Step 7: N-Succinyl-LL-2,6-diaminoheptanedioate <=> LL-2,6-Diaminoheptanedioate. N-Succinyl-LL-2,6-diaminoheptanedioate + H2O <=> Succinate + LL-2,6-Diaminoheptanedioate (R02734, EC 3.5.1.18). Catalysed by succinyl-diaminopimelate desuccinylase: QJR73_00245, pepV (QJR73_08510).
Step 8: LL-2,6-Diaminoheptanedioate <=> meso-2,6-Diaminoheptanedioate (R02735, EC 5.1.1.7). Catalysed by diaminopimelate epimerase: dapF (QJR73_00535).
Step 9: meso-2,6-Diaminoheptanedioate <=> L-Lysine. Reaction R00451 (QJR73_13225), as in step 7 of module M00526.

[Cobalamin biosynthesis, cobyrinate a,c-diamide => cobalamin (module M00122, partly present)]
Step 1: Cob(II)yrinate a,c diamide <=> Adenosyl cobyrinate a,c diamide. 2 ATP + 2 Cob(II)yrinate a,c diamide + [Reduced NADPH---hemoprotein reductase] <=> 2 Triphosphate + 2 Adenosyl cobyrinate a,c diamide + [Oxidized NADPH---hemoprotein reductase] (R12184, EC 2.5.1.17). Catalysed by cob(I)alamin adenosyltransferase: QJR73_02915.
Step 2: Adenosyl cobyrinate a,c diamide <=> Adenosyl cobyrinate hexaamide. Adenosyl cobyrinate a,c diamide + 4 L-Glutamine + 4 ATP + 4 H2O <=> Adenosyl cobyrinate hexaamide + 4 L-Glutamate + 4 Orthophosphate + 4 ADP (R05225, EC 6.3.5.10). Catalysed by adenosylcobyric acid synthase: QJR73_06070.
Step 3: Adenosyl cobyrinate hexaamide <=> Adenosyl cobinamide. ATP + Adenosyl cobyrinate hexaamide + (R)-1-Aminopropan-2-ol <=> ADP + Orthophosphate + Adenosyl cobinamide (R07302, EC 6.3.1.10). Catalysed by adenosylcobinamide-phosphate synthase: cbiB (QJR73_06055).
Step 4: Adenosyl cobinamide <=> Adenosyl cobinamide phosphate. Adenosyl cobinamide + ATP <=> Adenosyl cobinamide phosphate + ADP (R05221, EC 2.7.1.156). Catalysed by adenosylcobinamide kinase / adenosylcobinamide-phosphate guanylyltransferase: QJR73_06045. Alternatively: Adenosyl cobinamide + GTP <=> Adenosyl cobinamide phosphate + GDP (R06558, EC 2.7.1.156). Catalysed by adenosylcobinamide kinase / adenosylcobinamide-phosphate guanylyltransferase: QJR73_06045.
- Alternative to steps 3-4: Adenosyl cobyrinate hexaamide <=> Adenosyl cobinamide phosphate. Adenosyl cobyrinate hexaamide + D-1-Aminopropan-2-ol O-phosphate + ATP <=> Adenosyl cobinamide phosphate + ADP + Orthophosphate (R06529, EC 6.3.1.10). Catalysed by adenosylcobinamide-phosphate synthase: cbiB.
Step 5: Adenosyl cobinamide phosphate <=> Adenosine-GDP-cobinamide. Adenosyl cobinamide phosphate + GTP <=> Adenosine-GDP-cobinamide + Diphosphate (R05222, EC 2.7.7.62). Catalysed by adenosylcobinamide kinase / adenosylcobinamide-phosphate guanylyltransferase: QJR73_06045.
Step 6: New starting compound: Dimethylbenzimidazole <=> N1-(5-Phospho-alpha-D-ribosyl)-5,6-dimethylbenzimidazole. Nicotinate D-ribonucleotide + Dimethylbenzimidazole <=> Nicotinate + N1-(5-Phospho-alpha-D-ribosyl)-5,6-dimethylbenzimidazole + H+ (R04148, EC 2.4.2.21). Catalysed by nicotinate-nucleotide--dimethylbenzimidazole phosphoribosyltransferase: QJR73_06040.
Step 7: N1-(5-Phospho-alpha-D-ribosyl)-5,6-dimethylbenzimidazole <=> alpha-Ribazole. Reaction R04594. No gene is listed for this step.
Step 8: Adenosine-GDP-cobinamide + alpha-Ribazole <=> Cobamide coenzyme. Cobamide coenzyme + GMP <=> Adenosine-GDP-cobinamide + alpha-Ribazole (R05223, EC 2.7.8.26). Catalysed by adenosylcobinamide-GDP ribazoletransferase: QJR73_06050.

[Pentose phosphate pathway (Pentose phosphate cycle) (module M00004, partly present)]
Step 1: beta-D-Glucose 6-phosphate <=> D-Glucono-1,5-lactone 6-phosphate. Reaction R02736 or R10907. No gene is listed for this step.
Step 2: D-Glucono-1,5-lactone 6-phosphate <=> 6-Phospho-D-gluconate. D-Glucono-1,5-lactone 6-phosphate + H2O <=> 6-Phospho-D-gluconate (R02035, EC 3.1.1.31). Catalysed by 6-phosphogluconolactonase: QJR73_02110.
Step 3: 6-Phospho-D-gluconate <=> D-Ribulose 5-phosphate. Reaction R01528 or R10221. No gene is listed for this step.
Step 4: D-Ribulose 5-phosphate <=> D-Xylulose 5-phosphate. Reaction R01529 (rpe), as in step 4 of module M00007.
Step 5: From the product of step 3: D-Ribulose 5-phosphate <=> D-Ribose 5-phosphate. Reaction R01056 (rpiB, QJR73_11660), as in step 5 of module M00007.
Step 6: D-Ribose 5-phosphate + D-Xylulose 5-phosphate <=> Sedoheptulose 7-phosphate + D-Glyceraldehyde 3-phosphate. Reaction R01641 (tkt), as in step 3 of module M00007.
Step 7: Sedoheptulose 7-phosphate + D-Glyceraldehyde 3-phosphate <=> D-Erythrose 4-phosphate + D-Fructose 6-phosphate. Reaction R08575 (fsa), as in step 2 of module M00007.
Step 8: D-Erythrose 4-phosphate + D-Xylulose 5-phosphate <=> D-Fructose 6-phosphate + D-Glyceraldehyde 3-phosphate. Reaction R01067 (tkt), as in step 1 of module M00007.
Step 9: D-Fructose 6-phosphate <=> alpha-D-Glucose 6-phosphate. Reaction R13199 (QJR73_14365), as in step 2 of module M00001.
Step 10: alpha-D-Glucose 6-phosphate <=> beta-D-Glucose 6-phosphate (R02739, EC 5.3.1.9). Catalysed by glucose-6-phosphate isomerase: QJR73_14365.

[C5 isoprenoid biosynthesis, non-mevalonate pathway (module M00096, partly present)]
Step 1: D-Glyceraldehyde 3-phosphate + Pyruvate <=> 1-Deoxy-D-xylulose 5-phosphate. Pyruvate + D-Glyceraldehyde 3-phosphate <=> 1-Deoxy-D-xylulose 5-phosphate + CO2 (R05636, EC 2.2.1.7). Catalysed by 1-deoxy-D-xylulose-5-phosphate synthase: dxs (QJR73_08145).
Step 2: 1-Deoxy-D-xylulose 5-phosphate <=> 2-C-Methyl-D-erythritol 4-phosphate. 2-C-Methyl-D-erythritol 4-phosphate + NADP+ <=> 1-Deoxy-D-xylulose 5-phosphate + NADPH + H+ (R05688, EC 1.1.1.267). Catalysed by 1-deoxy-D-xylulose-5-phosphate reductoisomerase: dxr (QJR73_05875).
Step 3: 2-C-Methyl-D-erythritol 4-phosphate <=> 4-(Cytidine 5'-diphospho)-2-C-methyl-D-erythritol. 2-C-Methyl-D-erythritol 4-phosphate + CTP <=> 4-(Cytidine 5'-diphospho)-2-C-methyl-D-erythritol + Diphosphate (R05633, EC 2.7.7.60). Catalysed by 2-C-methyl-D-erythritol 4-phosphate cytidylyltransferase: ispD (QJR73_03795).
Step 4: 4-(Cytidine 5'-diphospho)-2-C-methyl-D-erythritol <=> 2-Phospho-4-(cytidine 5'-diphospho)-2-C-methyl-D-erythritol. 4-(Cytidine 5'-diphospho)-2-C-methyl-D-erythritol + ATP <=> 2-Phospho-4-(cytidine 5'-diphospho)-2-C-methyl-D-erythritol + ADP (R05634, EC 2.7.1.148). Catalysed by 4-diphosphocytidyl-2-C-methyl-D-erythritol kinase: ispE (QJR73_12225).
Step 5: 2-Phospho-4-(cytidine 5'-diphospho)-2-C-methyl-D-erythritol <=> 2-C-Methyl-D-erythritol 2,4-cyclodiphosphate. 2-Phospho-4-(cytidine 5'-diphospho)-2-C-methyl-D-erythritol <=> 2-C-Methyl-D-erythritol 2,4-cyclodiphosphate + CMP (R05637, EC 4.6.1.12). Catalysed by 2-C-methyl-D-erythritol 2,4-cyclodiphosphate synthase: ispF (QJR73_02545).
Step 6: 2-C-Methyl-D-erythritol 2,4-cyclodiphosphate <=> 1-Hydroxy-2-methyl-2-butenyl 4-diphosphate. 2-C-Methyl-D-erythritol 2,4-cyclodiphosphate + 2 Reduced ferredoxin <=> 1-Hydroxy-2-methyl-2-butenyl 4-diphosphate + H2O + 2 Oxidized ferredoxin (R08689, EC 1.17.7.1). Catalysed by (E)-4-hydroxy-3-methylbut-2-enyl-diphosphate synthase: ispG (QJR73_05885). Alternatively: 1-Hydroxy-2-methyl-2-butenyl 4-diphosphate + H2O + Oxidized flavodoxin <=> 2-C-Methyl-D-erythritol 2,4-cyclodiphosphate + Reduced flavodoxin (R10859, EC 1.17.7.3). Catalysed by (E)-4-hydroxy-3-methylbut-2-enyl-diphosphate synthase: ispG.
Step 7: 1-Hydroxy-2-methyl-2-butenyl 4-diphosphate <=> Isopentenyl diphosphate. 1-Hydroxy-2-methyl-2-butenyl 4-diphosphate + 2 Reduced ferredoxin + 2 H+ <=> Isopentenyl diphosphate + 2 Oxidized ferredoxin + H2O (R05884, EC 1.17.7.4). Catalysed by 4-hydroxy-3-methylbut-2-en-1-yl diphosphate reductase: ispH (QJR73_08060).
Step 8: Isopentenyl diphosphate <=> Dimethylallyl diphosphate. Reaction R01123. No gene is listed for this step.

[Cobalamin biosynthesis, aerobic, uroporphyrinogen III => precorrin 2 => cobyrinate a,c-diamide (module M00925, partly present)]
Step 1: Uroporphyrinogen III <=> Precorrin 2. Reaction R03194 (cobA), as in step 1 of module M00924.
Step 2: Precorrin 2 <=> Precorrin 3A. S-Adenosyl-L-methionine + Precorrin 2 <=> S-Adenosyl-L-homocysteine + Precorrin 3A + H+ (R03948, EC 2.1.1.130). Catalysed by precorrin-2/cobalt-factor-2 C20-methyltransferase: cobI.
Step 3: Precorrin 3A <=> Precorrin 3B. Reaction R05217. No gene is listed for this step.
Step 4: Precorrin 3B <=> Precorrin 4. S-Adenosyl-L-methionine + Precorrin 3B <=> S-Adenosyl-L-homocysteine + Precorrin 4 (R05180, EC 2.1.1.131). Catalysed by precorrin-3B C17-methyltransferase / cobalt-factor III methyltransferase: cobJ.
Step 5: Precorrin 4 <=> Precorrin 5. S-Adenosyl-L-methionine + Precorrin 4 <=> S-Adenosyl-L-homocysteine + Precorrin 5 (R05181, EC 2.1.1.133). Catalysed by precorrin-4/cobalt-precorrin-4 C11-methyltransferase: cobM.
Step 6: Precorrin 5 <=> Precorrin 6X. Reaction R05219. No gene is listed for this step.
Step 7: Precorrin 6X <=> Precorrin 6Y. Precorrin 6Y + NADP+ <=> Precorrin 6X + NADPH + H+ (R05150, EC 1.3.1.54). Catalysed by precorrin-6A/cobalt-precorrin-6A reductase: cobK.
Step 8: Precorrin 6Y <=> Precorrin 8X. 2 S-Adenosyl-L-methionine + Precorrin 6Y <=> 2 S-Adenosyl-L-homocysteine + Precorrin 8X + CO2 (R05149, EC 2.1.1.132). Catalysed by precorrin-6B C5,15-methyltransferase / cobalt-precorrin-6B C5,C15-methyltransferase: cbiE.
Step 9: Precorrin 8X <=> Hydrogenobyrinate (R05177, EC 5.4.99.61). Catalysed by precorrin-8X/cobalt-precorrin-8 methylmutase: QJR73_06075.
Step 10: Hydrogenobyrinate <=> Hydrogenobyrinate a,c diamide. Hydrogenobyrinate + 2 L-Glutamine + 2 ATP + 2 H2O <=> Hydrogenobyrinate a,c diamide + 2 Orthophosphate + 2 L-Glutamate + 2 ADP (R05224, EC 6.3.5.9). Catalysed by cobyrinic acid a,c-diamide synthase: QJR73_06035.
Step 11: Hydrogenobyrinate a,c diamide <=> Cob(II)yrinate a,c diamide. Reaction R05227. No gene is listed for this step.

[Siroheme biosynthesis, glutamyl-tRNA => siroheme (module M00846, partly present)]
Step 1: L-Glutamyl-tRNA(Glu) <=> (S)-4-Amino-5-oxopentanoate. L-Glutamyl-tRNA(Glu) + NADPH + H+ <=> (S)-4-Amino-5-oxopentanoate + tRNA(Glu) + NADP+ (R04109, EC 1.2.1.70). Catalysed by glutamyl-tRNA reductase: hemA (QJR73_00090).
Step 2: (S)-4-Amino-5-oxopentanoate <=> 5-Aminolevulinate. 5-Aminolevulinate <=> (S)-4-Amino-5-oxopentanoate (R02272, EC 5.4.3.8). Catalysed by glutamate-1-semialdehyde 2,1-aminomutase: hemL (QJR73_00085).
Step 3: 5-Aminolevulinate <=> Porphobilinogen. 2 5-Aminolevulinate <=> Porphobilinogen + 2 H2O (R00036, EC 4.2.1.24). Catalysed by porphobilinogen synthase: hemB (QJR73_00065).
Step 4: Porphobilinogen <=> Hydroxymethylbilane. 4 Porphobilinogen + H2O <=> Hydroxymethylbilane + 4 Ammonia (R00084, EC 2.5.1.61). Catalysed by hydroxymethylbilane synthase: hemC (QJR73_00075).
Step 5: Hydroxymethylbilane <=> Uroporphyrinogen III. Hydroxymethylbilane <=> Uroporphyrinogen III + H2O (R03165, EC 4.2.1.75). Catalysed by uroporphyrinogen III methyltransferase / synthase: cobA.
Step 6: Uroporphyrinogen III <=> Precorrin 2. Reaction R03194 (cobA), as in step 1 of module M00924.
Step 7: Precorrin 2 <=> Sirohydrochlorin. Reaction R03947 (QJR73_00060), as in step 2 of module M00924.
Step 8: Sirohydrochlorin <=> Siroheme. Reaction R02864. No gene is listed for this step.

[Shikimate pathway, phosphoenolpyruvate + erythrose-4P => chorismate (module M00022, partly present)]
Step 1: Phosphoenolpyruvate + D-Erythrose 4-phosphate <=> 2-Dehydro-3-deoxy-D-arabino-heptonate 7-phosphate. Phosphoenolpyruvate + D-Erythrose 4-phosphate + H2O <=> 2-Dehydro-3-deoxy-D-arabino-heptonate 7-phosphate + Orthophosphate (R01826, EC 2.5.1.54). Catalysed by 3-deoxy-7-phosphoheptulonate synthase: QJR73_11790; 3-deoxy-7-phosphoheptulonate synthase: aroF (QJR73_12250).
Step 2: 2-Dehydro-3-deoxy-D-arabino-heptonate 7-phosphate <=> 3-Dehydroquinate. 2-Dehydro-3-deoxy-D-arabino-heptonate 7-phosphate <=> 3-Dehydroquinate + Orthophosphate (R03083, EC 4.2.3.4). Catalysed by 3-dehydroquinate synthase: aroB (QJR73_05155).
Step 3: 3-Dehydroquinate <=> 3-Dehydroshikimate. 3-Dehydroquinate <=> 3-Dehydroshikimate + H2O (R03084, EC 4.2.1.10). Catalysed by 3-dehydroquinate dehydratase II: aroQ (QJR73_04555).
Step 4: 3-Dehydroshikimate <=> Shikimate. Reaction R02413. No gene is listed for this step.
Step 5: Shikimate <=> Shikimate 3-phosphate. ATP + Shikimate <=> ADP + Shikimate 3-phosphate (R02412, EC 2.7.1.71). Catalysed by shikimate kinase: QJR73_02320, QJR73_09165.
Step 6: Shikimate 3-phosphate <=> 5-O-(1-Carboxyvinyl)-3-phosphoshikimate. Phosphoenolpyruvate + Shikimate 3-phosphate <=> Orthophosphate + 5-O-(1-Carboxyvinyl)-3-phosphoshikimate (R03460, EC 2.5.1.19). Catalysed by 3-phosphoshikimate 1-carboxyvinyltransferase: aroA (QJR73_04490).
Step 7: 5-O-(1-Carboxyvinyl)-3-phosphoshikimate <=> Chorismate. 5-O-(1-Carboxyvinyl)-3-phosphoshikimate <=> Chorismate + Orthophosphate (R01714, EC 4.2.3.5). Catalysed by chorismate synthase: aroC (QJR73_02115).

[De novo pyrimidine biosynthesis, glutamine (+ PRPP) => UMP (module M00051, partly present)]
Step 1: L-Glutamine <=> Carbamoyl phosphate. 2 ATP + L-Glutamine + HCO3- + H2O <=> 2 ADP + Orthophosphate + L-Glutamate + Carbamoyl phosphate (R00575, EC 6.3.5.5). Catalysed by carbamoyl-phosphate synthase large subunit: QJR73_00435.
Step 2: Carbamoyl phosphate <=> N-Carbamoyl-L-aspartate. Carbamoyl phosphate + L-Aspartate <=> Orthophosphate + N-Carbamoyl-L-aspartate (R01397, EC 2.1.3.2). Catalysed by aspartate carbamoyltransferase catalytic subunit: pyrB (QJR73_05540); aspartate carbamoyltransferase regulatory subunit: QJR73_05535.
Step 3: N-Carbamoyl-L-aspartate <=> (S)-Dihydroorotate. (S)-Dihydroorotate + H2O <=> N-Carbamoyl-L-aspartate (R01993, EC 3.5.2.3). Catalysed by dihydroorotase: QJR73_06200.
Step 4: (S)-Dihydroorotate <=> Orotate. (S)-Dihydroorotate + NAD+ <=> Orotate + H+ + NADH (R01869, EC 1.3.1.14). Catalysed by dihydroorotate dehydrogenase electron transfer subunit: QJR73_02250; dihydroorotate dehydrogenase (NAD+) catalytic subunit: QJR73_02255.
Step 5: Orotate + 5-Phospho-alpha-D-ribose 1-diphosphate <=> Orotidine 5'-phosphate. Orotidine 5'-phosphate + Diphosphate <=> Orotate + 5-Phospho-alpha-D-ribose 1-diphosphate (R01870, EC 2.4.2.10). Catalysed by orotate phosphoribosyltransferase: pyrE (QJR73_02260).
